A KEGG organism pathway
Organism: Rhizorhabdus wittichii DC-6 (Prokaryotes > Bacteria > Alphaproteobacteria > Rhizorhabdus)
Derived from the reference map by orthology, which does not show that the pathway is active here.

Reaction sequence 1 (genes listed for only part of it)
Step 1: L-Glutamate => L-Glutamyl-tRNA(Glu). tRNA(Glu) + L-Glutamate + ATP <=> L-Glutamyl-tRNA(Glu) + Diphosphate + AMP (R05578, EC 6.1.1.17). Catalysed by glutamyl-tRNA synthetase: HY78_09490, HY78_13320.
Step 2: L-Glutamyl-tRNA(Glu) => (S)-4-Amino-5-oxopentanoate. Reaction R04109. No gene is listed for this step.
Step 3: (S)-4-Amino-5-oxopentanoate => 5-Aminolevulinate. 5-Aminolevulinate <=> (S)-4-Amino-5-oxopentanoate (R02272, EC 5.4.3.8). Catalysed by glutamate-1-semialdehyde 2,1-aminomutase: HY78_03570.
Step 4: 5-Aminolevulinate => Porphobilinogen. 2 5-Aminolevulinate <=> Porphobilinogen + 2 H2O (R00036, EC 4.2.1.24). Catalysed by porphobilinogen synthase: HY78_21130.
Step 5: Porphobilinogen => Hydroxymethylbilane. 4 Porphobilinogen + H2O <=> Hydroxymethylbilane + 4 Ammonia (R00084, EC 2.5.1.61). Catalysed by hydroxymethylbilane synthase: HY78_15915.
Step 6: Hydroxymethylbilane => Uroporphyrinogen III. Hydroxymethylbilane <=> Uroporphyrinogen III + H2O (R03165, EC 4.2.1.75). Catalysed by uroporphyrinogen-III synthase: HY78_15910.
Step 7: Uroporphyrinogen III => Coproporphyrinogen III. Uroporphyrinogen III <=> Coproporphyrinogen III + 4 CO2 (R03197, EC 4.1.1.37). Catalysed by uroporphyrinogen decarboxylase: HY78_11330.
Step 8: Coproporphyrinogen III => Protoporphyrinogen IX. Coproporphyrinogen III + Oxygen <=> Protoporphyrinogen IX + 2 CO2 + 2 H2O (R03220, EC 1.3.3.3). Catalysed by coproporphyrinogen III oxidase: HY78_19585.
Step 9: Protoporphyrinogen IX => Protoporphyrin. Protoporphyrinogen IX + 3 Acceptor <=> Protoporphyrin + 3 Reduced acceptor (R12605, EC 1.3.99.-). Catalysed by protoporphyrinogen IX oxidase: HY78_11325.
Step 10: Protoporphyrin => Heme. Protoporphyrin + Fe2+ <=> Heme + 2 H+ (R00310, EC 4.98.1.1). Catalysed by protoporphyrin/coproporphyrin ferrochelatase: HY78_02255.

Reaction sequence 2 (genes listed for only part of it)
Step 1: L-Glutamyl-tRNA(Glu) => (S)-4-Amino-5-oxopentanoate. Reaction R04109. No gene is listed for this step.
Step 2: (S)-4-Amino-5-oxopentanoate => 5-Aminolevulinate. Reaction R02272 (HY78_03570), as in step 3 of reaction sequence 1.
Step 3: 5-Aminolevulinate => Porphobilinogen. Reaction R00036 (HY78_21130), as in step 4 of reaction sequence 1.
Step 4: Porphobilinogen => Hydroxymethylbilane. Reaction R00084 (HY78_15915), as in step 5 of reaction sequence 1.
Step 5: Hydroxymethylbilane => Uroporphyrinogen III. Reaction R03165 (HY78_15910), as in step 6 of reaction sequence 1.
Step 6: Uroporphyrinogen III => Precorrin 2. 2 S-Adenosyl-L-methionine + Uroporphyrinogen III <=> 2 S-Adenosyl-L-homocysteine + Precorrin 2 (R03194, EC 2.1.1.107). Catalysed by uroporphyrin-III C-methyltransferase / precorrin-2 dehydrogenase / sirohydrochlorin ferrochelatase: HY78_11200; uroporphyrin-III C-methyltransferase: HY78_03875, HY78_17035.
Step 7: Precorrin 2 => Sirohydrochlorin. Precorrin 2 + NAD+ <=> Sirohydrochlorin + NADH + H+ (R03947, EC 1.3.1.76). Catalysed by uroporphyrin-III C-methyltransferase / precorrin-2 dehydrogenase / sirohydrochlorin ferrochelatase: HY78_11200.
Step 8: Sirohydrochlorin => Siroheme. Siroheme + 2 H+ <=> Fe2+ + Sirohydrochlorin (R02864, EC 4.99.1.4). Catalysed by uroporphyrin-III C-methyltransferase / precorrin-2 dehydrogenase / sirohydrochlorin ferrochelatase: HY78_11200.

Further reactions
* Hydrogenobyrinate a,c diamide => Cob(II)yrinate a,c diamide. Hydrogenobyrinate a,c diamide + Cobalt ion + ATP + H2O <=> Cob(II)yrinate a,c diamide + Orthophosphate + ADP + H+ (R05227, EC 6.6.1.2). Catalysed by cobaltochelatase CobS: HY78_13860; cobaltochelatase CobT: HY78_13870.
* Cob(II)yrinate a,c diamide => Adenosyl cobyrinate a,c diamide. 2 ATP + 2 Cob(II)yrinate a,c diamide + [Reduced NADPH---hemoprotein reductase] <=> 2 Triphosphate + 2 Adenosyl cobyrinate a,c diamide + [Oxidized NADPH---hemoprotein reductase] (R12184, EC 2.5.1.17). Catalysed by cob(I)alamin adenosyltransferase: HY78_10025.
* Adenosyl cobyrinate a,c diamide => Adenosyl cobyrinate hexaamide. Adenosyl cobyrinate a,c diamide + 4 L-Glutamine + 4 ATP + 4 H2O <=> Adenosyl cobyrinate hexaamide + 4 L-Glutamate + 4 Orthophosphate + 4 ADP (R05225, EC 6.3.5.10). Catalysed by adenosylcobyric acid synthase: HY78_01365.
* Coproporphyrin III => Fe-coproporphyrin III. Fe-coproporphyrin III + 2 H+ <=> Coproporphyrin III + Fe2+ (R11329, EC 4.99.1.9). Catalysed by protoporphyrin/coproporphyrin ferrochelatase: HY78_02255.
* Glycine => 5-Aminolevulinate. Succinyl-CoA + Glycine <=> 5-Aminolevulinate + CoA + CO2 (R00830, EC 2.3.1.37). Catalysed by 5-aminolevulinate synthase: HY78_05130.
* Cob(I)yrinate a,c diamide => Adenosyl cobyrinate a,c diamide. Cob(I)yrinate a,c diamide + ATP <=> Adenosyl cobyrinate a,c diamide + Triphosphate (R05220, EC 2.5.1.17). Catalysed by cob(I)alamin adenosyltransferase: HY78_10025.
* Uroporphyrinogen I => Coproporphyrinogen I. Uroporphyrinogen I <=> Coproporphyrinogen I + 4 CO2 (R04972, EC 4.1.1.37). Catalysed by uroporphyrinogen decarboxylase: HY78_11330.
* Fe2+ => Fe3+. Oxygen + 4 Fe2+ + 4 H+ <=> 4 Fe3+ + 2 H2O (R00078, EC 1.16.3.1). Catalysed by bacterioferritin: HY78_09870.
* Heme => Heme O. Heme + H2O + trans,trans-Farnesyl diphosphate <=> Heme O + Diphosphate (R07411, EC 2.5.1.141). Catalysed by heme o synthase: HY78_04840.
* Heme O => Heme A. Heme O + H2O + 2 Acceptor <=> Heme A + 2 Reduced acceptor (R07412, EC 1.17.99.9). Catalysed by heme a synthase: HY78_02265.
* Cob(I)alamin => Cobamide coenzyme. ATP + Cob(I)alamin <=> Triphosphate + Cobamide coenzyme (R01492, EC 2.5.1.17). Catalysed by cob(I)alamin adenosyltransferase: HY78_10025.
* Cobinamide => Adenosyl cobinamide. ATP + Cobinamide <=> Triphosphate + Adenosyl cobinamide (R07268, EC 2.5.1.17). Catalysed by cob(I)alamin adenosyltransferase: HY78_10025.

Name of this pathway: Porphyrin metabolism - Rhizorhabdus wittichii DC-6
KEGG pathway sphd00860
Class: Metabolism > Metabolism of cofactors and vitamins
